Pathway: Thiamine metabolism - Bifidobacterium animalis subsp. lactis ATCC 27673
KEGG pathway banl00730
Organism: Bifidobacterium animalis subsp. lactis ATCC 27673 (Prokaryotes > Bacteria > Actinomycetota > Bifidobacterium)
Derived from the reference map by orthology, which does not show that the pathway is active here.
Class: Metabolism > Metabolism of cofactors and vitamins

Thiamine salvage pathway, HMP/HET => TMP (module M00899, complete in this genome):
1. 5-(2-Hydroxyethyl)-4-methylthiazole => 4-Methyl-5-(2-phosphooxyethyl)thiazole. ATP + 5-(2-Hydroxyethyl)-4-methylthiazole <=> ADP + 4-Methyl-5-(2-phosphooxyethyl)thiazole (R04448, EC 2.7.1.50). Catalysed by hydroxyethylthiazole kinase: BLAC_06235.
2. New starting compound: 4-Amino-5-hydroxymethyl-2-methylpyrimidine => 4-Amino-2-methyl-5-(phosphooxymethyl)pyrimidine. ATP + 4-Amino-5-hydroxymethyl-2-methylpyrimidine <=> ADP + 4-Amino-2-methyl-5-(phosphooxymethyl)pyrimidine (R03471, EC 2.7.1.49). Catalysed by hydroxymethylpyrimidine kinase / phosphomethylpyrimidine kinase / thiamine-phosphate diphosphorylase: BLAC_06240.
3. 4-Amino-2-methyl-5-(phosphooxymethyl)pyrimidine => 4-Amino-5-hydroxymethyl-2-methylpyrimidine diphosphate. ATP + 4-Amino-2-methyl-5-(phosphooxymethyl)pyrimidine <=> ADP + 4-Amino-5-hydroxymethyl-2-methylpyrimidine diphosphate (R04509, EC 2.7.4.7). Catalysed by hydroxymethylpyrimidine kinase / phosphomethylpyrimidine kinase / thiamine-phosphate diphosphorylase: BLAC_06240.
4. 4-Amino-5-hydroxymethyl-2-methylpyrimidine diphosphate + 4-Methyl-5-(2-phosphooxyethyl)thiazole => Thiamin monophosphate. 4-Amino-5-hydroxymethyl-2-methylpyrimidine diphosphate + 4-Methyl-5-(2-phosphooxyethyl)thiazole <=> Diphosphate + Thiamin monophosphate (R03223, EC 2.5.1.3). Catalysed by hydroxymethylpyrimidine kinase / phosphomethylpyrimidine kinase / thiamine-phosphate diphosphorylase: BLAC_06240.

Further reactions:
- 4-Amino-5-hydroxymethyl-2-methylpyrimidine diphosphate + 2-(2-Carboxy-4-methylthiazol-5-yl)ethyl phosphate => Thiamin monophosphate. 4-Amino-5-hydroxymethyl-2-methylpyrimidine diphosphate + 2-(2-Carboxy-4-methylthiazol-5-yl)ethyl phosphate <=> Thiamin monophosphate + Diphosphate + CO2 (R10712, EC 2.5.1.3). Catalysed by hydroxymethylpyrimidine kinase / phosphomethylpyrimidine kinase / thiamine-phosphate diphosphorylase: BLAC_06240.
- Thiamine => Thiamin diphosphate. ATP + Thiamine <=> AMP + Thiamin diphosphate (R00619, EC 2.7.6.2). Catalysed by thiamine pyrophosphokinase: BLAC_05915.
- Thiamin diphosphate => Thiamin triphosphate. Thiamin diphosphate + ADP <=> Thiamin triphosphate + AMP (R11319, EC 2.7.4.3). Catalysed by adenylate kinase: adk (BLAC_02020).
- Thiamine => 4-Amino-5-hydroxymethyl-2-methylpyrimidine + 5-(2-Hydroxyethyl)-4-methylthiazole. Thiamine + H2O <=> 4-Amino-5-hydroxymethyl-2-methylpyrimidine + 5-(2-Hydroxyethyl)-4-methylthiazole + H+ (R02133, EC 3.5.99.2). Catalysed by thiaminase (transcriptional activator TenA): BLAC_03445.
- 4-Amino-5-aminomethyl-2-methylpyrimidine => 4-Amino-5-hydroxymethyl-2-methylpyrimidine. 4-Amino-5-aminomethyl-2-methylpyrimidine + H2O <=> 4-Amino-5-hydroxymethyl-2-methylpyrimidine + Ammonia (R09993, EC 3.5.99.2). Catalysed by thiaminase (transcriptional activator TenA): BLAC_03445.
- D-Glyceraldehyde 3-phosphate + Pyruvate => 1-Deoxy-D-xylulose 5-phosphate. Pyruvate + D-Glyceraldehyde 3-phosphate <=> 1-Deoxy-D-xylulose 5-phosphate + CO2 (R05636, EC 2.2.1.7). Catalysed by 1-deoxy-D-xylulose-5-phosphate synthase: BLAC_02975.

Modules complete in this genome:
- Thiamine salvage pathway, HMP/HET => TMP (M00899)
